Nucleotide sugar metabolism in Enterococcus faecalis TX0470
Subsystem of AGORA2 Enterococcus faecalis TX0470, a genome-scale metabolic model of Enterococcus faecalis TX0470, version 2.01. It holds 4 reactions and 10 genes.

1. CDP-3,6-dideoxy-D-glucose 2-epimerase
   CDP-3,6-dideoxy-D-glucose <=> CDP-3,6-dideoxy-D-mannose  (cytosol)
   Genes: HMPREF9510_RS09135 or WP_002385282.1

2. Glucose-1-Phosphate Thymidylyltransferase, EC 2.7.7.24
   dTTP + D-Glucose 1-phosphate + H+ => dTDP-glucose(2-) + Diphosphate  (cytosol)
   Genes: HMPREF9510_RS14165 or WP_002364387.1
   MetaNetX MNXR69063

3. DTDPglucose 4, 6-Dehydratase, EC 4.2.1.46
   dTDP-glucose(2-) => dTDP-4-dehydro-6-deoxy-alpha-D-glucose(2-) + H2O  (cytosol)
   Genes: HMPREF9510_RS11120 or WP_002378507.1 or HMPREF9510_RS14155 or WP_002378515.1
   MetaNetX MNXR5009

4. ATP:D-ribose-5-phosphate 1-phosphotransferase
   ATP + alpha-D-Ribose 5-phosphate <=> ADP + H+ + D-Ribose 1,5-bisphosphate  (cytosol)
   Genes: HMPREF9510_RS06890 or WP_002356618.1

Genes: HMPREF9510_RS09135, WP_002385282.1, HMPREF9510_RS14165, WP_002364387.1, HMPREF9510_RS06890, WP_002356618.1, HMPREF9510_RS11120, WP_002378507.1, HMPREF9510_RS14155, WP_002378515.1